One subsystem of AGORA2 Escherichia coli KTE82, a genome-scale metabolic model of Escherichia coli KTE82, version 2.01: 39 reactions and 37 genes.

- CMP + 2 proton + Plasmenylethanolamine ⇌ 1-Alkenyl-2-acylglycerol + CDP-ethanolamine(1-) in the cytosol. R07384, encoded by WGM_RS24075 or WP_000964122.1. MetaNetX MNXR17268.
- Ethanolamine → Acetaldehyde + Ammonium in the cytosol. Ethanolamine ammonia-lyase (EC 4.3.1.7), encoded by (WP_000769961.1 or WGM_RS10665) or (WGM_RS10670 or WP_000372321.1) or (WP_000423742.1 or WGM_RS18300). Rhea 15316; KEGG R00749; MetaNetX MNXR97968.
- Ethanolamine + hydrogenphosphate → (2-Aminoethyl)phosphonate + Hydrogen peroxide in the cytosol. Ethanolamine phosphorylase (EC 4.99.1.-), encoded by WGM_RS06280. MetaNetX MNXR15609.
- Acetyl-CoA + D-Glucosamine 1-phosphate → N-Acetyl-D-glucosamine 1-phosphate + Coenzyme A + proton in the cytosol. glucosamine-1-phosphate N-acetyltransferase (EC 2.3.1.157), encoded by 1169363.3.4309_5_4.peg. MetaNetX MNXR2417.
- ATP + Ammonium + Undecaprenyl-diphospho-N-acetylmuramoyl-(N-acetylglucosamine)-L-alanyl-D-glutamyl-L-lysyl-D-alanyl-D-alanine → ADP + proton + hydrogenphosphate + Undecaprenyl-diphospho-N-acetylmuramoyl-(N-acetylglucosamine)-L-alanyl-D-glutaminyl-L-lysyl-D-alanyl-D-alanine in the cytosol. glutamine synthetase (uaaAgld) (EC 6.3.1.2), encoded by WGM_RS03585. MetaNetX MNXR83019.
- 3-hydroxyadipyl-CoA + Nicotinamide adenine dinucleotide → 2 proton + Nicotinamide adenine dinucleotide - reduced + 3-Oxoadipyl-CoA in the cytosol. 3-hydroxybutyryl-CoA dehydrogenase (EC 1.1.1.157), no gene assigned.
- Glycerol 3-phosphate + fa6coa,Iso-C16:0 CoA Isohexadecanoyl-CoA ⇌ 1-hexadecanoyl-sn-glycerol 3-phosphate + Coenzyme A in the cytosol. Hexadecanoyl(palmitoyl)-glycerol-3-phosphate O-acyltransferase, encoded by (WP_001272796.1 or WGM_RS02725) or (WGM_RS07675 and WGM_RS18530). MetaNetX MNXR80496.
- D-Glucosamine 1-phosphate ⇌ D-Glucosamine 6-phosphate in the cytosol. phosphoglucosamine mutase (EC 5.4.2.10), encoded by 1169363.3.3714_3.peg. MetaNetX MNXR4183.
- Glycerol 3-phosphate + Stearoyl-CoA (n-C18:0CoA) → 1-octadecanoyl-sn-glycerol 3-phosphate + Coenzyme A in the cytosol. Stearoyl-glycerol-3-phosphate O-acyltransferase, encoded by (WGM_RS02725 or WP_001272796.1) or (WGM_RS07675 and WGM_RS18530). MetaNetX MNXR92341.
- Glycerol 3-phosphate + Tetradecanoyl-CoA (n-C14:0CoA) ⇌ 1-tetradecanoyl-sn-glycerol 3-phosphate + Coenzyme A in the cytosol. Tetradecanoyl-CoA(myristoyl)-glycerol-3-phosphate O-acyltransferase, encoded by (WP_001272796.1 or WGM_RS02725) or (WGM_RS07675 and WGM_RS18530). MetaNetX MNXR28660.
- dTDP-4-dehydro-6-deoxy-alpha-D-glucose(2-) + L-glutamate → 2-Oxoglutarate + dTDP-4-amino-4,6-dideoxy-D-galactose in the cytosol. dTDP-4-amino-4,6-dideoxy-D-glucose transaminase (EC 2.6.1.59), encoded by WGM_RS03955. MetaNetX MNXR76035.
- Acetyl-CoA + dTDP-4-amino-4,6-dideoxy-D-galactose → Coenzyme A + dTDP-4-acetamido-4,6-dideoxy-D-galactose + proton in the cytosol. dTDP-4-amino-4,6-dideoxy-D-glucose acetyltransferase (EC 2.3.1.210), encoded by WGM_RS03960. MetaNetX MNXR94268.
- dTDP-4-dehydro-6-deoxy-alpha-D-glucose(2-) → dTDP-4-dehydro-6-deoxy-L-mannose(2-) in the cytosol. DTDP-4-Dehydrorhamnose 3, 5-Epimerase (EC 5.1.3.13), no gene assigned. MetaNetX MNXR74752.
- Myristoyllipoteichoic acid (n=24), linked, unsubstituted + 24 UDP-N-acetyl-alpha-D-glucosamine(2-) ⇌ 24 proton + Myristoyllipoteichoic acid (n=24), linked, N-acetyl-D-glucosamine + 24 UDP in the cytosol. myristoyl-lipoteichoic acid synthesis (n=24), linked, N-acetylglucosamine substituted (EC 2.7.8.-), encoded by WGM_RS03990. MetaNetX MNXR67455.
- Palmitoyllipoteichoic acid (n=24), linked, unsubstituted + 24 UDP-N-acetyl-alpha-D-glucosamine(2-) ⇌ 24 proton + Palmitoyllipoteichoic acid (n=24), linked, N-acetyl-D-glucosamine + 24 UDP in the cytosol. palmitoyl-lipoteichoic acid synthesis (n=24), linked, N-acetylglucosamine substituted (EC 2.7.8.-), encoded by WGM_RS03990. MetaNetX MNXR67454.
- Stearoyllipoteichoic acid (n=24), linked, unsubstituted + 24 UDP-N-acetyl-alpha-D-glucosamine(2-) ⇌ 24 proton + Stearoyllipoteichoic acid (n=24), linked, N-acetyl-D-glucosamine + 24 UDP in the cytosol. stearoyl-lipoteichoic acid synthesis (n=24), linked, N-acetylglucosamine substituted (EC 2.7.8.-), encoded by WGM_RS03990. MetaNetX MNXR67456.
- Anteisopentadecanoyllipoteichoic acid (n=24), linked, unsubstituted + 24 UDP-N-acetyl-alpha-D-glucosamine(2-) ⇌ Anteisopentadecanoyllipoteichoic acid (n=24), linked, N-acetyl-D-glucosamine + 24 proton + 24 UDP in the cytosol. anteisopentadecanoyl-lipoteichoic acid synthesis (n=24), linked, N-acetylglucosamine substituted (EC 2.7.8.-), encoded by WGM_RS03990. MetaNetX MNXR67461.
- Anteisoheptadecanoyllipoteichoic acid (n=24), linked, unsubstituted + 24 UDP-N-acetyl-alpha-D-glucosamine(2-) ⇌ Anteisoheptadecanoyllipoteichoic acid (n=24), linked, N-acetyl-D-glucosamine + 24 proton + 24 UDP in the cytosol. anteisoheptadecanoyl-lipoteichoic acid synthesis (n=24), linked, N-acetylglucosamine substituted (EC 2.7.8.-), encoded by WGM_RS03990. MetaNetX MNXR67458.
- Isotetradecanoyllipoteichoic acid (n=24), linked, unsubstituted + 24 UDP-N-acetyl-alpha-D-glucosamine(2-) ⇌ 24 proton + Isotetradecanoyllipoteichoic acid (n=24), linked, N-acetyl-D-glucosamine + 24 UDP in the cytosol. isotetradecanoyl-lipoteichoic acid synthesis (n=24), linked, N-acetylglucosamine substituted (EC 2.7.8.-), encoded by WGM_RS03990. MetaNetX MNXR67459.
- Isopentadecanoyllipoteichoic acid (n=24), linked, unsubstituted + 24 UDP-N-acetyl-alpha-D-glucosamine(2-) ⇌ 24 proton + Isopentadecanoyllipoteichoic acid (n=24), linked, N-acetyl-D-glucosamine + 24 UDP in the cytosol. isopentadecanoyl-lipoteichoic acid synthesis (n=24), linked, N-acetylglucosamine substituted (EC 2.7.8.-), encoded by WGM_RS03990. MetaNetX MNXR67460.
- Isohexadecanoyllipoteichoic acid (n=24), linked, unsubstituted + 24 UDP-N-acetyl-alpha-D-glucosamine(2-) ⇌ 24 proton + Isohexadecanoyllipoteichoic acid (n=24), linked, N-acetyl-D-glucosamine + 24 UDP in the cytosol. isohexadecanoyl-lipoteichoic acid synthesis (n=24), linked, N-acetylglucosamine substituted (EC 2.7.8.-), encoded by WGM_RS03990. MetaNetX MNXR67462.
- Isoheptadecanoyllipoteichoic acid (n=24), linked, unsubstituted + 24 UDP-N-acetyl-alpha-D-glucosamine(2-) ⇌ 24 proton + Isoheptadecanoyllipoteichoic acid (n=24), linked, N-acetyl-D-glucosamine + 24 UDP in the cytosol. isoheptadecanoyl-lipoteichoic acid synthesis (n=24), linked, N-acetylglucosamine substituted (EC 2.7.8.-), encoded by WGM_RS03990. MetaNetX MNXR67457.
- proton + Nicotinamide adenine dinucleotide phosphate - reduced + UDP-N-acetyl-3-O-(1-carboxyvinyl)-D-glucosamine → Nicotinamide adenine dinucleotide phosphate + UDP-N-acetylmuramate in the cytosol. UDP-N-acetylenolpyruvoylglucosamine reductase (EC 1.1.1.158), encoded by WP_001016652.1 or WGM_RS03080. MetaNetX MNXR55988.
- L-alanine + ATP + UDP-N-acetylmuramate → ADP + proton + hydrogenphosphate + UDP-N-acetylmuramoyl-L-alanine in the cytosol. UDP-N-acetylmuramoyl-L-alanine synthetase (EC 6.3.2.8), encoded by WGM_RS24055 or (WP_000919226.1 or WP_000044833.1). MetaNetX MNXR55986.
- ATP + D-Glutamate + UDP-N-acetylmuramoyl-L-alanine → ADP + proton + hydrogenphosphate + UDP-N-acetylmuramoyl-L-alanyl-D-glutamate in the cytosol. UDP-N-acetylmuramoyl-L-alanyl-D-glutamate synthetase (EC 6.3.2.9), encoded by WGM_RS24070. MetaNetX MNXR5205.
- ATP + L-lysine + UDP-N-acetylmuramoyl-L-alanyl-D-glutamate ⇌ ADP + proton + hydrogenphosphate + UDP-N-acetylmuramoyl-L-alanyl-alpha-D-glutamyl-L-lysine in the cytosol. UDP-N-acetylmuramoyl-L-alanyl-D-glutamate:L-lysine ligase, encoded by WGM_RS08375 or WP_000192751.1.
- meso-2,6-Diaminoheptanedioate + ATP + UDP-N-acetylmuramoyl-L-alanyl-D-glutamate → ADP + proton + hydrogenphosphate + UDP-N-acetylmuramoyl-L-alanyl-D-gamma-glutamyl-meso-2,6-diaminopimelate in the cytosol. UDP-N-acetylmuramoyl-L-alanyl-D-glutamyl-meso-2,6-diaminopimelate synthetase (EC 6.3.2.13), encoded by WGM_RS24085. MetaNetX MNXR5186.
- D-Alanyl-D-alanine + ATP + UDP-N-acetylmuramoyl-L-alanyl-D-gamma-glutamyl-meso-2,6-diaminopimelate → ADP + proton + hydrogenphosphate + UDP-N-acetylmuramoyl-L-alanyl-D-glutamyl-meso-2,6-diaminopimeloyl-D-alanyl-D-alanine in the cytosol. UDP-N-acetylmuramoyl-L-alanyl-D-glutamyl-meso-2,6-diaminopimeloyl-D-alanyl-D-alanine synthetase (EC 6.3.2.15), no gene assigned. MetaNetX MNXR5251.
- Undecaprenyl phosphate + UDP-N-acetylmuramoyl-L-alanyl-D-glutamyl-meso-2,6-diaminopimeloyl-D-alanyl-D-alanine → Undecaprenyl-diphospho-N-acetylmuramoyl-L-alanyl-D-glutamyl-meso-2,6-diaminopimeloyl-D-alanyl-D-alanine + UMP in the cytosol. phospho-N-acetylmuramoyl-pentapeptide-transferase (meso-2,6-diaminopimelate) (EC 2.7.8.13), encoded by WGM_RS24075 or WP_000964122.1. MetaNetX MNXR4101.
- UDP-N-acetyl-alpha-D-glucosamine(2-) + Undecaprenyl-diphospho-N-acetylmuramoyl-L-alanyl-D-glutamyl-meso-2,6-diaminopimeloyl-D-alanyl-D-alanine → proton + Undecaprenyl-diphospho-N-acetylmuramoyl-(N-acetylglucosamine)-L-ala-D-glu-meso-2,6-diaminopimeloyl-D-ala-D-ala + UDP in the cytosol. UDP-N-acetylglucosamine-N-acetylmuramyl-(pentapeptide)pyrophosphoryl-undecaprenol N-acetylglucosamine transferase (EC 2.4.1.227), encoded by WP_000016559.1 or WGM_RS24060. MetaNetX MNXR55985.
- ATP + Ammonium + Undecaprenyl-diphospho-N-acetylmuramoyl-(N-acetylglucosamine)-L-ala-D-glu-meso-2,6-diaminopimeloyl-D-ala-D-ala → ADP + proton + hydrogenphosphate + Undecaprenyl-diphospho-N-acetylmuramoyl-(N-acetylglucosamine)-L-alanyl-D-glutaminyl-meso-2,6-diaminopimeloyl-D-alanyl-D-alanine in the cytosol. glutamine synthetase (uaagmda) (EC 6.3.1.2), encoded by WGM_RS03585. MetaNetX MNXR83021.
- Peptidoglycan polymer (n-1 subunits) + proton + Undecaprenyl-diphospho-N-acetylmuramoyl-(N-acetylglucosamine)-L-ala-D-glu-meso-2,6-diaminopimeloyl-D-ala-D-ala → Peptidoglycan polymer (n subunits) + Carbon dioxide + Undecaprenyl diphosphate in the cytosol. Peptidoglycan subunit synthesis, encoded by WGM_RS23775 or WGM_RS06170. MetaNetX MNXR67415.
- Water + Undecaprenyl diphosphate → proton + hydrogenphosphate + Undecaprenyl phosphate in the cytosol. undecaprenyl-diphosphatase (EC 3.6.1.27), encoded by WGM_RS07685 or WP_001305111.1 or WP_001309379.1. MetaNetX MNXR55989.
- UDP-N-acetyl-alpha-D-glucosamine(2-) + Undecaprenyl phosphate → UMP + Undecaprenyl diphospho N-acetyl-glucosamine in the cytosol. UDP-N-acetylglucosamine:undecaprenylphosphate N-acetylglucosamine -1-phosphate transferase (EC 2.7.8.33), encoded by WGM_RS03990. MetaNetX MNXR81467.
- UDP-N-acetylmuramoyl-L-alanyl-gamma-D-glutamyl-L-lysyl-D-alanyl-D-alanine + Undecaprenyl phosphate → Undecaprenyl-diphospho-N-acetylmuramoyl-L-alanyl-gamma-D-glutamyl-L-lysyl-D-alanyl-D-alanine + UMP in the cytosol. phospho-N-acetylmuramoyl-pentapeptide-transferase (gamma-glutamate) (EC 2.7.8.13), encoded by WP_000964122.1 or WGM_RS24075. MetaNetX MNXR55822.
- Undecaprenyl-diphospho-N-acetylmuramoyl-L-alanyl-gamma-D-glutamyl-L-lysyl-D-alanyl-D-alanine + UDP-N-acetyl-alpha-D-glucosamine(2-) → proton + Undecaprenyl-diphospho-N-acetylmuramoyl-(N-acetylglucosamine)-L-alanyl-gamma-D-glutamyl-L-lysyl-D-alanyl-D-alanine + UDP in the cytosol. UDP-N-acetylglucosamine-N-acetylmuramyl-(pentapeptide)pyrophosphoryl-undecaprenol N-acetylglucosamine transferase (EC 2.4.1.227), encoded by WGM_RS24060 or WP_000016559.1. MetaNetX MNXR55984.
- ATP + Ammonium + Undecaprenyl-diphospho-N-acetylmuramoyl-(N-acetylglucosamine)-L-alanyl-gamma-D-glutamyl-L-lysyl-D-alanyl-D-alanine → ADP + proton + hydrogenphosphate + Undecaprenyl-diphospho-N-acetylmuramoyl-(N-acetylglucosamine)-L-alanyl-D-isoglutaminyl-L-lysyl-D-alanyl-D-alanine in the cytosol. glutamine synthetase (uaaGgla) (EC 6.3.1.2), encoded by WGM_RS03585. MetaNetX MNXR83020.
- Farnesyl diphosphate + 8 Isopentenyl diphosphate → 8 Diphosphate + Undecaprenyl diphosphate in the cytosol. Undecaprenyl diphosphate synthase (EC 2.5.1.31), encoded by WGM_RS23660. MetaNetX MNXR55990.
- 2-Octaprenyl-6-methoxy-1,4-benzoquinone + S-Adenosyl-L-methionine → 2-Octaprenyl-3-methyl-6-methoxy-1,4-benzoquinone + S-Adenosyl-L-homocysteine + proton in the cytosol. URFGTT (EC 2.1.1.-), encoded by 1169363.3.4402_13.peg. MetaNetX MNXR56039.

Genes: WGM_RS03990, WGM_RS08375, WP_000192751.1, WGM_RS24075, WP_000964122.1, WP_000769961.1, WGM_RS10665, WGM_RS10670, WP_000372321.1, WP_000423742.1, WGM_RS18300, WGM_RS06280, 1169363.3.4309_5_4.peg, WGM_RS03585, WP_001272796.1, WGM_RS02725, WGM_RS07675, WGM_RS18530, WGM_RS23775, WGM_RS06170, 1169363.3.3714_3.peg, WGM_RS03960, WGM_RS03955, WGM_RS24085, WGM_RS24060, WP_000016559.1, WGM_RS24070, WGM_RS24055, WP_000919226.1, WP_000044833.1, WP_001016652.1, WGM_RS03080, WGM_RS07685, WP_001305111.1, WP_001309379.1, WGM_RS23660, 1169363.3.4402_13.peg

Subsystem: Cell wall biosynthesis